AGORA2 Enterococcus faecalis SF24397: Glycerophospholipid metabolism (part 1 of 2)
Organism: Enterococcus faecalis SF24397
155 reactions and 22 genes.

1. 14-methyl-hexa-decanoyl-ACP[acyl-carrier-protein] transferase, EC 2.3.1.180
   14-methyl-hexa-decanoyl-ACP + CoA <-> acyl carrier protein + fa12coa,Anteiso-C17:0 CoA Anteisoheptadecanoyl-CoA  (cytosol)
   Genes: UCA_RS15285
   MetaNetX MNXR53361

2. 2-methylbutanoyl-CoA[acyl-carrier-protein] transferase, EC 2.3.1.180
   2-methylbutanoyl-CoA(4-) + acyl carrier protein <-> 2-methylbutanoyl-ACP,2-methylbutyryl-ACP + CoA  (cytosol)
   Genes: UCA_RS15285
   MetaNetX MNXR53357

3. 12-methyl-tetra-decanoyl-ACP[acyl-carrier-protein] transferase, EC 2.3.1.180
   12-methyl-tetra-decanoyl-ACP + CoA <-> acyl carrier protein + fa4coa,Anteiso-C15:0 CoA Anteisopentadecanoyl-CoA  (cytosol)
   Genes: UCA_RS15285
   MetaNetX MNXR53360

4. 2-methylpropionyl-CoA[acyl-carrier-protein] transferase, EC 2.3.1.180
   acyl carrier protein + isobutyryl-CoA(4-) <-> 2-methylpropionyl-ACP,isobutyryl-ACP + CoA  (cytosol)
   Genes: UCA_RS15285
   MetaNetX MNXR53359

5. 14-methyl-pentadecanoyl-ACP[acyl-carrier-protein] transferase, EC 2.3.1.180
   14-methyl-pentadecanoyl-ACP + CoA <-> acyl carrier protein + fa6coa,Iso-C16:0 CoA Isohexadecanoyl-CoA  (cytosol)
   Genes: UCA_RS15285
   MetaNetX MNXR53365

6. 15-methyl-hexa-decanoyl-ACP[acyl-carrier-protein] transferase, EC 2.3.1.180
   15-methyl-hexa-decanoyl-ACP + CoA <-> acyl carrier protein + fa11coa, Iso-C17:0 CoA Isoheptadecanoyl-CoA  (cytosol)
   Genes: UCA_RS15285
   MetaNetX MNXR53363

7. 13-methyl-tetra-decanoyl-ACP[acyl-carrier-protein] transferase, EC 2.3.1.180
   13-methyl-tetra-decanoyl-ACP + CoA <-> acyl carrier protein + fa3coa,Iso-C15:0 CoA Isopentadecanoyl-CoA  (cytosol)
   Genes: UCA_RS15285
   MetaNetX MNXR53362

8. 12-methyl-tridecanoyl-ACP[acyl-carrier-protein] transferase, EC 2.3.1.180
   12-methyl-tridecanoyl-ACP + CoA <-> acyl carrier protein + fa1coa,Iso-C14:0 CoA Isotetradecanoyl-CoA  (cytosol)
   Genes: UCA_RS15285
   MetaNetX MNXR53364

9. 3-methylbutanoyl-CoA[acyl-carrier-protein] transferase, EC 2.3.1.180
   acyl carrier protein + Isovaleryl-CoA <-> 3-methylbutanoyl-ACP,isovaleryl-ACP + CoA  (cytosol)
   Genes: UCA_RS15285
   MetaNetX MNXR53358

10. hexadecanoyl-ACP[acyl-carrier-protein] transferase, EC 2.3.1.180
   CoA + Palmitoyl-ACP (n-C16:0ACP) <-> acyl carrier protein + Palmitoyl-CoA (n-C16:0CoA)  (cytosol)
   Genes: UCA_RS15285
   MetaNetX MNXR78083

11. stearyl-ACP[acyl-carrier-protein] transferase, EC 2.3.1.180
   CoA + Octadecanoyl-ACP (n-C18:0ACP) <-> acyl carrier protein + Stearoyl-CoA (n-C18:0CoA)  (cytosol)
   Genes: UCA_RS15285
   MetaNetX MNXR53368

12. tetradecanoyl-ACP[acyl-carrier-protein] transferase, EC 2.3.1.180
   CoA + Myristoyl-ACP (n-C14:0ACP) <-> acyl carrier protein + Tetradecanoyl-CoA (n-C14:0CoA)  (cytosol)
   Genes: UCA_RS15285
   MetaNetX MNXR53366

13. myristoyl-1-acylglycerol-3-phosphate O-acyltransferase, EC 2.3.1.51
   1-tetradecanoyl-sn-glycerol 3-phosphate + Tetradecanoyl-CoA (n-C14:0CoA) -> CoA + 1,2-ditetradecanoyl-sn-glycerol 3-phosphate  (cytosol)
   Genes: UCA_RS14655
   MetaNetX MNXR94333

14. CDP-diacylglycerol synthetase (n-C14:0), EC 2.7.7.41
   CTP + H+ + 1,2-ditetradecanoyl-sn-glycerol 3-phosphate -> CDP-1,2-ditetradecanoylglycerol + Diphosphate  (cytosol)
   Genes: UCA_RS13360
   MetaNetX MNXR82152

15. Phosphatidylglycerol synthase (n-C14:0), EC 2.7.8.5
   CDP-1,2-ditetradecanoylglycerol + Glycerol 3-phosphate -> CMP + H+ + Phosphatidylglycerophosphate (ditetradecanoyl, n-C14:0)  (cytosol)
   Genes: UCA_RS16800
   MetaNetX MNXR69693

16. stearoyl-1-acylglycerol-3-phosphate O-acyltransferase, EC 2.3.1.51
   1-octadecanoyl-sn-glycerol 3-phosphate + Stearoyl-CoA (n-C18:0CoA) -> CoA + 1,2-dioctadecanoyl-sn-glycerol 3-phosphate  (cytosol)
   Genes: UCA_RS14655
   MetaNetX MNXR94334

17. CDP-diacylglycerol synthetase (n-C18:0), EC 2.7.7.41
   CTP + H+ + 1,2-dioctadecanoyl-sn-glycerol 3-phosphate -> CDP-1,2-dioctadecanoylglycerol + Diphosphate  (cytosol)
   Genes: UCA_RS13360
   MetaNetX MNXR82154

18. Phosphatidylglycerol synthase (n-C18:0), EC 2.7.8.5
   CDP-1,2-dioctadecanoylglycerol + Glycerol 3-phosphate -> CMP + H+ + Phosphatidylglycerophosphate (dioctadecanoyl, n-C18:0)  (cytosol)
   Genes: UCA_RS16800
   MetaNetX MNXR69698

19. phosphatidylglycerol phosphate phosphatase (n-C18:0), EC 3.1.3.27
   H2O + Phosphatidylglycerophosphate (dioctadecanoyl, n-C18:0) -> Phosphatidylglycerol (dioctadecanoyl, n-C18:0) + phosphate  (cytosol)
   MetaNetX MNXR69686

20. stearoyl-cardiolipin synthase, EC 2.7.8.-
   2 Phosphatidylglycerol (dioctadecanoyl, n-C18:0) <-> cardiolipin (tetraoctadecanoyl, n-C18:0) + Glycerol  (cytosol)
   Genes: UCA_RS05440 or UCA_RS09945
   MetaNetX MNXR80555

21. myristoyl-cardiolipin synthase, EC 2.7.8.-
   2 Phosphatidylglycerol (ditetradecanoyl, n-C14:0) <-> cardiolipin (tetratetradecanoyl, n-C14:0) + Glycerol  (cytosol)
   Genes: UCA_RS09945 or UCA_RS05440
   MetaNetX MNXR94338

22. palmitoyl-cardiolipin synthase, EC 2.7.8.-
   2 Phosphatidylglycerol (dihexadecanoyl, n-C16:0) <-> cardiolipin (tetrahexadecanoyl, n-C16:0) + Glycerol  (cytosol)
   Genes: UCA_RS09945 or UCA_RS05440
   MetaNetX MNXR80553

23. anteisopentadecanoyl-cardiolipin synthase, EC 2.7.8.-
   2 Phosphatidylglycerol (12-methyl-tetradecanoyl, anteiso-C15) <-> cardiolipin (12-methyl-tetradecanoyl, anteiso-C15) + Glycerol  (cytosol)
   Genes: UCA_RS05440 or UCA_RS09945
   MetaNetX MNXR80560

24. anteisoheptadecanoyl-cardiolipin synthase, EC 2.7.8.-
   2 Phosphatidylglycerol (14-methyl-hexadecanoyl, anteiso-C17) <-> cardiolipin (14-methyl-hexadecanoyl, anteiso-C17) + Glycerol  (cytosol)
   Genes: UCA_RS09945 or UCA_RS05440
   MetaNetX MNXR80557

25. isotetradecanoyl-cardiolipin synthase, EC 2.7.8.-
   2 Phosphatidylglycerol (12-methyltridecanoyl, iso-C14) <-> cardiolipin (12-methyl-tridecanoyl, iso-C14) + Glycerol  (cytosol)
   Genes: UCA_RS09945 or UCA_RS05440
   MetaNetX MNXR80558

26. isopentadecanoyl-cardiolipin synthase, EC 2.7.8.-
   2 Phosphatidylglycerol (13-methyltetradecanoyl, iso-C15) <-> cardiolipin (13-methyl-tetradecanoyl, iso-C15) + Glycerol  (cytosol)
   Genes: UCA_RS09945 or UCA_RS05440
   MetaNetX MNXR80559

27. isohexadecanoyl-cardiolipin synthase, EC 2.7.8.-
   2 Phosphatidylglycerol (14-methylpentadecanoyl, iso-C16) <-> cardiolipin (14-methyl-pentadecanoyl, iso-C16) + Glycerol  (cytosol)
   Genes: UCA_RS09945 or UCA_RS05440
   MetaNetX MNXR80561

28. isoheptadecanoyl-cardiolipin synthase, EC 2.7.8.-
   2 Phosphatidylglycerol (15-methyl-hexadecanoyl, iso-C17) <-> cardiolipin (15-methyl-hexadecanoyl, iso-C17) + Glycerol  (cytosol)
   Genes: UCA_RS05440 or UCA_RS09945
   MetaNetX MNXR80556

29. Glycerol dehydrogenase, EC 1.1.1.6
   Glycerol + NAD+ -> glycerone + H+ + NADH  (cytosol)
   Genes: UCA_RS16775 or UCA_RS09090 or UCA_RS06710
   MetaNetX MNXR69172

30. Glycerol Kinase, EC 2.7.1.30
   ATP + Glycerol -> ADP + Glycerol 3-phosphate + H+  (cytosol)
   Genes: UCA_RS11460
   Rhea 21647; KEGG R00847; MetaNetX MNXR100348

31. glycerol-3-phosphate acyltransferase (C12:0), EC 2.3.1.15
   Dodecanoyl-ACP (n-C12:0ACP) + Glycerol 3-phosphate -> 1-acyl-sn-glycerol 3-phosphate(2-) + acyl carrier protein  (cytosol)
   Genes: UCA_RS16620 and UCA_RS10100
   MetaNetX MNXR55513

32. 1-tetradecanoyl-sn-glycerol 3-phosphate O-acyltransferase (n-C12:0), EC 2.3.1.51
   1-acyl-sn-glycerol 3-phosphate(2-) + Dodecanoyl-ACP (n-C12:0ACP) -> acyl carrier protein + 1,2-didodecanoyl-sn-glycerol 3-phosphate  (cytosol)
   Genes: UCA_RS14655
   MetaNetX MNXR68311

33. CDP-diacylglycerol synthetase (n-C12:0), EC 2.7.7.41
   CTP + H+ + 1,2-didodecanoyl-sn-glycerol 3-phosphate -> CDP-1,2-didodecanoylglycerol + Diphosphate  (cytosol)
   Genes: UCA_RS13360
   MetaNetX MNXR68647

34. Phosphatidylglycerol synthase (n-C12:0), EC 2.7.8.5
   CDP-1,2-didodecanoylglycerol + Glycerol 3-phosphate -> CMP + H+ + Phosphatidylglycerophosphate (didodecanoyl, n-C12:0)  (cytosol)
   Genes: UCA_RS16800
   MetaNetX MNXR69692

35. Lysophospholipase L1 (2-acylglycerophosphotidate, n-C12:0), EC 3.1.1.5
   1-acyl-sn-glycerol 3-phosphate(2-) + H2O -> laurate + Glycerol 3-phosphate + H+  (cytosol)
   Genes: UCA_RS18370
   MetaNetX MNXR3269

36. glycerol-3-phosphate acyltransferase (C14:0), EC 2.3.1.15
   Glycerol 3-phosphate + Myristoyl-ACP (n-C14:0ACP) -> 1-tetradecanoyl-sn-glycerol 3-phosphate + acyl carrier protein  (cytosol)
   Genes: UCA_RS16620 and UCA_RS10100
   MetaNetX MNXR69065

37. 1-tetradecanoyl-sn-glycerol 3-phosphate O-acyltransferase (n-C14:0), EC 2.3.1.51
   1-tetradecanoyl-sn-glycerol 3-phosphate + Myristoyl-ACP (n-C14:0ACP) -> acyl carrier protein + 1,2-ditetradecanoyl-sn-glycerol 3-phosphate  (cytosol)
   Genes: UCA_RS14655
   MetaNetX MNXR81582

38. Lysophospholipase L1 (2-acylglycerophosphotidate, n-C14:0), EC 3.1.1.5
   1-tetradecanoyl-sn-glycerol 3-phosphate + H2O -> Glycerol 3-phosphate + H+ + tetradecanoate (n-C14:0)  (cytosol)
   Genes: UCA_RS18370
   MetaNetX MNXR3270

39. glycerol-3-phosphate acyltransferase (C14:1), EC 2.3.1.15
   Glycerol 3-phosphate + cis-tetradec-7-enoyl-[acyl-carrier protein] (n-C14:1) -> 1-tetradec-7-enoyl-sn-glycerol 3-phosphate + acyl carrier protein  (cytosol)
   Genes: UCA_RS10100 and UCA_RS16620
   MetaNetX MNXR69066

40. 1-tetradec-7-enoyl-sn-glycerol 3-phosphate O-acyltransferase (n-C14:1), EC 2.3.1.51
   1-tetradec-7-enoyl-sn-glycerol 3-phosphate + cis-tetradec-7-enoyl-[acyl-carrier protein] (n-C14:1) -> acyl carrier protein + 1,2-ditetradec-7-enoyl-sn-glycerol 3-phosphate  (cytosol)
   Genes: UCA_RS14655
   MetaNetX MNXR68313

41. CDP-diacylglycerol synthetase (n-C14:1), EC 2.7.7.41
   CTP + H+ + 1,2-ditetradec-7-enoyl-sn-glycerol 3-phosphate -> CDP-1,2-ditetradec-7-enoylglycerol + Diphosphate  (cytosol)
   Genes: UCA_RS13360
   MetaNetX MNXR68649

42. Phosphatidylglycerol synthase (n-C14:1), EC 2.7.8.5
   CDP-1,2-ditetradec-7-enoylglycerol + Glycerol 3-phosphate -> CMP + H+ + Phosphatidylglycerophosphate (ditetradec-7-enoyl, n-C14:1)  (cytosol)
   Genes: UCA_RS16800
   MetaNetX MNXR69694

43. Lysophospholipase L1 (2-acylglycerophosphotidate, n-C14:1), EC 3.1.1.5
   1-tetradec-7-enoyl-sn-glycerol 3-phosphate + H2O -> Glycerol 3-phosphate + H+ + tetradecenoate (n-C14:1)  (cytosol)
   Genes: UCA_RS18370
   MetaNetX MNXR69333

44. glycerol-3-phosphate acyltransferase (C16:0), EC 2.3.1.15
   Glycerol 3-phosphate + Palmitoyl-ACP (n-C16:0ACP) -> 1-hexadecanoyl-sn-glycerol 3-phosphate + acyl carrier protein  (cytosol)
   Genes: UCA_RS10100 and UCA_RS16620
   MetaNetX MNXR69067

45. palmitoyl-1-acylglycerol-3-phosphate O-acyltransferase, EC 2.3.1.51
   1-hexadecanoyl-sn-glycerol 3-phosphate + Palmitoyl-CoA (n-C16:0CoA) -> CoA + 1,2-dihexadecanoyl-sn-glycerol 3-phosphate  (cytosol)
   Genes: UCA_RS14655
   MetaNetX MNXR94332

46. CDP-diacylglycerol synthetase (n-C16:0), EC 2.7.7.41
   CTP + H+ + 1,2-dihexadecanoyl-sn-glycerol 3-phosphate -> CDP-1,2-dihexadecanoylglycerol + Diphosphate  (cytosol)
   Genes: UCA_RS13360
   MetaNetX MNXR82153

47. Phosphatidylglycerol synthase (n-C16:0), EC 2.7.8.5
   CDP-1,2-dihexadecanoylglycerol + Glycerol 3-phosphate -> CMP + H+ + Phosphatidylglycerophosphate (dihexadecanoyl, n-C16:0)  (cytosol)
   Genes: UCA_RS16800
   MetaNetX MNXR69695

48. 1-hexadecanoyl-sn-glycerol 3-phosphate O-acyltransferase (n-C16:0), EC 2.3.1.51
   1-hexadecanoyl-sn-glycerol 3-phosphate + Palmitoyl-ACP (n-C16:0ACP) -> acyl carrier protein + 1,2-dihexadecanoyl-sn-glycerol 3-phosphate  (cytosol)
   Genes: UCA_RS14655
   MetaNetX MNXR81583

49. Lysophospholipase L1 (2-acylglycerophosphotidate, n-C16:0), EC 3.1.1.5
   1-hexadecanoyl-sn-glycerol 3-phosphate + H2O -> Glycerol 3-phosphate + H+ + Hexadecanoate (n-C16:0)  (cytosol)
   Genes: UCA_RS18370
   MetaNetX MNXR69334

50. glycerol-3-phosphate acyltransferase (C16:1), EC 2.3.1.15
   Glycerol 3-phosphate + cis-hexadec-9-enoyl-[acyl-carrier protein] (n-C16:1) -> 1-hexadec-9-enoyl-sn-glycerol 3-phosphate + acyl carrier protein  (cytosol)
   Genes: UCA_RS16620 and UCA_RS10100
   MetaNetX MNXR82925

51. 1-hexadec-7-enoyl-sn-glycerol 3-phosphate O-acyltransferase (n-C16:1), EC 2.3.1.51
   1-hexadec-9-enoyl-sn-glycerol 3-phosphate + cis-hexadec-9-enoyl-[acyl-carrier protein] (n-C16:1) -> acyl carrier protein + 1,2-dihexadec-9-enoyl-sn-glycerol 3-phosphate  (cytosol)
   Genes: UCA_RS14655
   MetaNetX MNXR81585

52. CDP-diacylglycerol synthetase (n-C16:1), EC 2.7.7.41
   CTP + H+ + 1,2-dihexadec-9-enoyl-sn-glycerol 3-phosphate -> CDP-1,2-dihexadec-9-enoylglycerol + Diphosphate  (cytosol)
   Genes: UCA_RS13360
   MetaNetX MNXR68652

53. Phosphatidylglycerol synthase (n-C16:1), EC 2.7.8.5
   CDP-1,2-dihexadec-9-enoylglycerol + Glycerol 3-phosphate -> CMP + H+ + Phosphatidylglycerophosphate (dihexadec-9-enoyl, n-C16:1)  (cytosol)
   Genes: UCA_RS16800
   MetaNetX MNXR69697

54. Lysophospholipase L1 (2-acylglycerophosphotidate, n-C16:1), EC 3.1.1.5
   1-hexadec-9-enoyl-sn-glycerol 3-phosphate + H2O -> Glycerol 3-phosphate + H+ + Hexadecenoate (n-C16:1)  (cytosol)
   Genes: UCA_RS18370
   MetaNetX MNXR80380

55. glycerol-3-phosphate acyltransferase (C18:0), EC 2.3.1.15
   Glycerol 3-phosphate + Octadecanoyl-ACP (n-C18:0ACP) -> 1-octadecanoyl-sn-glycerol 3-phosphate + acyl carrier protein  (cytosol)
   Genes: UCA_RS16620 and UCA_RS10100
   MetaNetX MNXR82926

56. 1-octadecanoyl-sn-glycerol 3-phosphate O-acyltransferase (n-C18:0), EC 2.3.1.51
   1-octadecanoyl-sn-glycerol 3-phosphate + Octadecanoyl-ACP (n-C18:0ACP) -> acyl carrier protein + 1,2-dioctadecanoyl-sn-glycerol 3-phosphate  (cytosol)
   Genes: UCA_RS14655
   MetaNetX MNXR81586

57. Phosphatidate phosphatase (n-C18:0), EC 3.1.3.4
   H2O + 1,2-dioctadecanoyl-sn-glycerol 3-phosphate -> 1,2-Diacyl-sn-glycerol (dioctadecanoyl, n-C18:0) + phosphate  (cytosol)
   MetaNetX MNXR94236

58. diacylglycerol kinase (n-C18:0), EC 2.7.1.107
   1,2-Diacyl-sn-glycerol (dioctadecanoyl, n-C18:0) + ATP -> ADP + H+ + 1,2-dioctadecanoyl-sn-glycerol 3-phosphate  (cytosol)
   Genes: UCA_RS12945
   MetaNetX MNXR94183

59. Lysophospholipase L1 (2-acylglycerophosphotidate, n-C18:0), EC 3.1.1.5
   1-octadecanoyl-sn-glycerol 3-phosphate + H2O -> Glycerol 3-phosphate + H+ + octadecanoate (n-C18:0)  (cytosol)
   Genes: UCA_RS18370
   MetaNetX MNXR69336

60. glycerol-3-phosphate acyltransferase (C18:1), EC 2.3.1.15
   Glycerol 3-phosphate + cis-octadec-11-enoyl-[acyl-carrier protein] (n-C18:1) -> 1-octadec-11-enoyl-sn-glycerol 3-phosphate + acyl carrier protein  (cytosol)
   Genes: UCA_RS16620 and UCA_RS10100
   MetaNetX MNXR82928

61. 1-octadec-7-enoyl-sn-glycerol 3-phosphate O-acyltransferase (n-C18:1), EC 2.3.1.51
   1-octadec-11-enoyl-sn-glycerol 3-phosphate + cis-octadec-11-enoyl-[acyl-carrier protein] (n-C18:1) -> acyl carrier protein + 1,2-dioctadec-11-enoyl-sn-glycerol 3-phosphate  (cytosol)
   Genes: UCA_RS14655
   MetaNetX MNXR81588

62. CDP-diacylglycerol synthetase (n-C18:1), EC 2.7.7.41
   CTP + H+ + 1,2-dioctadec-11-enoyl-sn-glycerol 3-phosphate -> CDP-1,2-dioctadec-11-enoylglycerol + Diphosphate  (cytosol)
   Genes: UCA_RS13360
   MetaNetX MNXR68654

63. Phosphatidylglycerol synthase (n-C18:1), EC 2.7.8.5
   CDP-1,2-dioctadec-11-enoylglycerol + Glycerol 3-phosphate -> CMP + H+ + Phosphatidylglycerophosphate (dioctadec-11-enoyl, n-C18:1)  (cytosol)
   Genes: UCA_RS16800
   MetaNetX MNXR69699

64. Lysophospholipase L1 (2-acylglycerophosphotidate, n-C18:1), EC 3.1.1.5
   1-octadec-11-enoyl-sn-glycerol 3-phosphate + H2O -> Glycerol 3-phosphate + H+ + octadecenoate (n-C18:1)  (cytosol)
   Genes: UCA_RS18370
   MetaNetX MNXR69337

65. anteisopentadecanoyl-glycerol-3-phosphate O-acyltransferase, EC 2.3.1.15
   fa4coa,Anteiso-C15:0 CoA Anteisopentadecanoyl-CoA + Glycerol 3-phosphate + H+ -> 1-anteisopentadecanoyl-sn-glycerol 3-phosphate (12-methyl-tetradecanoyl, anteiso-C15) + CoA  (cytosol)
   Genes: UCA_RS10100 and UCA_RS16620
   MetaNetX MNXR28666

66. anteisopentadecanoyl-1-acylglycerol-3-phosphate O-acyltransferase, EC 2.3.1.51
   1-anteisopentadecanoyl-sn-glycerol 3-phosphate (12-methyl-tetradecanoyl, anteiso-C15) + fa4coa,Anteiso-C15:0 CoA Anteisopentadecanoyl-CoA -> CoA + H+ + 1,2-dianteisopentadecanoyl-sn-glycerol 3-phosphate (12-methyl-tetradecanoyl, anteiso-C15)  (cytosol)
   Genes: UCA_RS14655
   MetaNetX MNXR28675

67. anteisopentadecanoyl-phosphatidate cytidylyltransferase, EC 2.7.7.41
   CTP + H+ + 1,2-dianteisopentadecanoyl-sn-glycerol 3-phosphate (12-methyl-tetradecanoyl, anteiso-C15) -> CDP-1,2-dianteisopentadecanoylglycerol (12-methyl-tetradecanoyl, anteiso-C15) + Diphosphate  (cytosol)
   Genes: UCA_RS13360
   MetaNetX MNXR80505

68. anteisopentadecanoyl-CDPdiacylglycerolsn-glycerol-3-phosphate 3-phosphatidyltransferase, EC 2.7.8.5
   CDP-1,2-dianteisopentadecanoylglycerol (12-methyl-tetradecanoyl, anteiso-C15) + Glycerol 3-phosphate -> CMP + H+ + Phosphatidylglycerophosphate (12-methyl-tetradecanoyl, anteiso-C15)  (cytosol)
   Genes: UCA_RS16800
   MetaNetX MNXR28720

69. anteisoheptadecanoyl-glycerol-3-phosphate O-acyltransferase, EC 2.3.1.15
   fa12coa,Anteiso-C17:0 CoA Anteisoheptadecanoyl-CoA + Glycerol 3-phosphate -> 1-anteisoheptadecanoyl-sn-glycerol 3-phosphate (14-methyl-hexadecanoyl, anteiso-C17) + CoA  (cytosol)
   Genes: UCA_RS16620 and UCA_RS10100
   MetaNetX MNXR28663

70. anteisoheptadecanoyl-1-acylglycerol-3-phosphate O-acyltransferase, EC 2.3.1.51
   1-anteisoheptadecanoyl-sn-glycerol 3-phosphate (14-methyl-hexadecanoyl, anteiso-C17) + fa12coa,Anteiso-C17:0 CoA Anteisoheptadecanoyl-CoA -> CoA + 1,2-dianteisoheptadecanoyl-sn-glycerol 3-phosphate (14-methyl-hexadecanoyl, anteiso-C17)  (cytosol)
   Genes: UCA_RS14655
   MetaNetX MNXR28671

71. anteisoheptadecanoyl-phosphatidate cytidylyltransferase, EC 2.7.7.41
   CTP + H+ + 1,2-dianteisoheptadecanoyl-sn-glycerol 3-phosphate (14-methyl-hexadecanoyl, anteiso-C17) -> CDP-1,2-dianteisoheptadecanoylglycerol (14-methyl-hexadecanoyl, anteiso-C17) + Diphosphate  (cytosol)
   Genes: UCA_RS13360
   MetaNetX MNXR80502

72. anteisoheptadecanoyl-CDPdiacylglycerolsn-glycerol-3-phosphate 3-phosphatidyltransferase, EC 2.7.8.5
   CDP-1,2-dianteisoheptadecanoylglycerol (14-methyl-hexadecanoyl, anteiso-C17) + Glycerol 3-phosphate -> CMP + H+ + Phosphatidylglycerophosphate (14-methyl-hexadecanoyl, anteiso-C17)  (cytosol)
   Genes: UCA_RS16800
   MetaNetX MNXR28717

73. anteisoheptadecanoyl-Phosphatidylglycerophosphate phosphohydrolase, EC 3.1.3.27
   H2O + Phosphatidylglycerophosphate (14-methyl-hexadecanoyl, anteiso-C17) -> Phosphatidylglycerol (14-methyl-hexadecanoyl, anteiso-C17) + phosphate  (cytosol)
   MetaNetX MNXR28723

74. anteisoheptadecanoyl-CDPdiacylglycerol-serine O-phosphatidyltransferase, EC 2.7.8.8
   CDP-1,2-dianteisoheptadecanoylglycerol (14-methyl-hexadecanoyl, anteiso-C17) + L-serine -> CMP + H+ + Phosphatidylserine (14-methyl-hexadecanoyl, anteiso-C17)  (cytosol)
   MetaNetX MNXR28684

75. anteisoheptadecanoyl-phosphatidylserine decarboxylase, EC 4.1.1.65
   H+ + Phosphatidylserine (14-methyl-hexadecanoyl, anteiso-C17) -> CO2 + Phosphatidylethanolamine (14-methyl-hexadecanoyl, anteiso-C17)  (cytosol)
   MetaNetX MNXR28690

76. anteisoheptadecanoyl-phosphatidic acid phosphatase, EC 3.1.3.4
   H2O + 1,2-dianteisoheptadecanoyl-sn-glycerol 3-phosphate (14-methyl-hexadecanoyl, anteiso-C17) -> 1,2-Dianteisoheptadecanoyl-sn-glycerol + phosphate  (cytosol)
   MetaNetX MNXR28696

77. anteisoheptadecanoyl-UDP-glucosyltransferase (monoglucosyl)
   1,2-Dianteisoheptadecanoyl-sn-glycerol + UDPglucose <-> H+ + Monoglucosyl-1,2 dianteisoheptadecanoylglycerol + UDP  (cytosol)
   MetaNetX MNXR80529

78. anteisoheptadecanoyl-UDP-glucosyltransferase (diglucosyl)
   Monoglucosyl-1,2 dianteisoheptadecanoylglycerol + UDPglucose <-> Diglucosyl-1,2 dianteisoheptadecanoylglycerol + H+ + UDP  (cytosol)
   MetaNetX MNXR80520

79. anteisoheptadecanoyl-Diacylglycerol kinase, EC 2.7.1.107
   1,2-Dianteisoheptadecanoyl-sn-glycerol + ATP -> ADP + H+ + 1,2-dianteisoheptadecanoyl-sn-glycerol 3-phosphate (14-methyl-hexadecanoyl, anteiso-C17)  (cytosol)
   Genes: UCA_RS12945
   MetaNetX MNXR28711